One subsystem of Mycoplasmatales_NWS_MAG_00008__testmultiplegenomes_RAST_fbamodel_SEED_model (TheMEMOLab/SalmonMicrobialGenomeAtlas_SMGA), a genome-scale metabolic model of an organism or community that the file does not name: 9 reactions and 9 genes.
The model file names no subsystems; reactions are grouped by the subsystem or pathway that their identifiers have in BiGG, VMH, KEGG or MetaCyc, so a group may be only a fragment of its pathway.

reaction | equation | compartment | EC | gene rule | PMID
N-Acetyl-D-glucosamine-6-phosphate amidohydrolase | H2O + N-Acetyl-D-glucosamine 6-phosphate <-> Acetate + D-Glucosamine phosphate | cytosol_0 | 3.5.1.25 | Mycoplasmatales_NWS_MAG_00008__testmultiplegenomes.RAST.CDS.1304 | -
D glucosamine 6 phosphate aminohydrolase ketol isomerizing | H2O + D-Glucosamine phosphate -> NH3 + D-fructose-6-phosphate | cytosol_0 | 3.5.99.6 | Mycoplasmatales_NWS_MAG_00008__testmultiplegenomes.RAST.CDS.1303 | -
D-Glucosamine 1-phosphate 1,6-phosphomutase | D-Glucosamine1-phosphate <-> D-Glucosamine phosphate | cytosol_0 | 5.4.2.10 | Mycoplasmatales_NWS_MAG_00008__testmultiplegenomes.RAST.CDS.1255 or Mycoplasmatales_NWS_MAG_00008__testmultiplegenomes.RAST.CDS.1381 | -
ATP:N-acyl-D-mannosamine 6-phosphotransferase | ATP + N-Acetyl-D-mannosamine -> ADP + H+ + N-Acetylmannosamine 6-phosphate | cytosol_0 | 2.7.1.60 | Mycoplasmatales_NWS_MAG_00008__testmultiplegenomes.RAST.CDS.79 | -
N-Acetyl-D-glucosamine 6-phosphate 2-epimerase | N-Acetyl-D-glucosamine 6-phosphate <-> N-Acetylmannosamine 6-phosphate | cytosol_0 | 5.1.3.9 | Mycoplasmatales_NWS_MAG_00008__testmultiplegenomes.RAST.CDS.810 | -
UDP-N-acetylmuramate:NADP+ oxidoreductase | NADP + UDP-MurNAc <-> NADPH + H+ + UDP-N-acetylglucosamine enolpyruvate | cytosol_0 | 1.1.1.158, 1.3.1.98 | Mycoplasmatales_NWS_MAG_00008__testmultiplegenomes.RAST.CDS.704 | -
Acetyl-CoA:D-glucosamine-1-phosphate N-acetyltransferase | Acetyl-CoA + D-Glucosamine1-phosphate -> CoA + H+ + N-Acetyl-D-glucosamine1-phosphate | cytosol_0 | 2.3.1.157 | Mycoplasmatales_NWS_MAG_00008__testmultiplegenomes.RAST.CDS.1260 and Mycoplasmatales_NWS_MAG_00008__testmultiplegenomes.RAST.CDS.1260 | -
UTP:N-acetyl-alpha-D-glucosamine-1-phosphate uridylyltransferase | UTP + N-Acetyl-D-glucosamine1-phosphate -> PPi + UDP-N-acetylglucosamine | cytosol_0 | 2.7.7.23 | Mycoplasmatales_NWS_MAG_00008__testmultiplegenomes.RAST.CDS.1260 and Mycoplasmatales_NWS_MAG_00008__testmultiplegenomes.RAST.CDS.1260 | -
Phosphoenolpyruvate UDP N acetyl D glucosamine 1 carboxyvinyl transferase | UDP-N-acetylglucosamine + Phosphoenolpyruvate -> Phosphate + UDP-N-acetylglucosamine enolpyruvate | cytosol_0 | 2.5.1.7 | Mycoplasmatales_NWS_MAG_00008__testmultiplegenomes.RAST.CDS.1346 | -

Genes: Mycoplasmatales_NWS_MAG_00008__testmultiplegenomes.RAST.CDS.1304, Mycoplasmatales_NWS_MAG_00008__testmultiplegenomes.RAST.CDS.79, Mycoplasmatales_NWS_MAG_00008__testmultiplegenomes.RAST.CDS.1303, Mycoplasmatales_NWS_MAG_00008__testmultiplegenomes.RAST.CDS.810, Mycoplasmatales_NWS_MAG_00008__testmultiplegenomes.RAST.CDS.704, Mycoplasmatales_NWS_MAG_00008__testmultiplegenomes.RAST.CDS.1346, Mycoplasmatales_NWS_MAG_00008__testmultiplegenomes.RAST.CDS.1260, Mycoplasmatales_NWS_MAG_00008__testmultiplegenomes.RAST.CDS.1255, Mycoplasmatales_NWS_MAG_00008__testmultiplegenomes.RAST.CDS.1381

Subsystem: Amino sugar and nucleotide sugar metabolism